Vitamin B6 metabolism in Nitratidesulfovibrio vulgaris str. Hildenborough
Subsystem of Desulfovibrio_11 (cgj-tang/MAMBO_MCMC_run), a genome-scale metabolic model of Nitratidesulfovibrio vulgaris str. Hildenborough. It holds 9 reactions and 6 genes.
The model file names no subsystems; reactions are grouped by the subsystem or pathway that their identifiers have in BiGG, VMH, KEGG or MetaCyc, so a group may be only a fragment of its pathway.

reaction | equation | compartment | EC | gene rule | PMID
D-erythrose 4-phosphate:NAD+ oxidoreductase | H2O + NAD + D-Erythrose4-phosphate -> NADH + 2 H+ + 4-Phosphoerythronate | cytosol_0 | 1.2.1.72 | (fig|882.5.peg.531) or (fig|882.5.peg.1956) | -
NAD-dependent threonine 4-phosphate dehydrogenase | NAD + 4-(Phosphonooxy)-threonine <-> NADH + H+ + 2-Amino-3-oxo-4-phosphonooxybutyrate | cytosol_0 | 1.1.1.262 | (fig|882.5.peg.2036) or (fig|882.5.peg.2036) | -
rxn05116 | H+ + 2-Amino-3-oxo-4-phosphonooxybutyrate -> CO2 + 3-Amino-2-oxopropyl phosphate | cytosol_0 | - | fig|882.5.peg.2036 | -
pyridoxine 5'-phosphate synthase | 1-deoxy-D-xylulose5-phosphate + 3-Amino-2-oxopropyl phosphate -> 2 H2O + Phosphate + H+ + Pyridoxine phosphate | cytosol_0 | 2.6.99.2 | fig|882.5.peg.1753 | -
ATP pyridoxine 5 phosphotransferase | ATP + Pyridoxol <-> ADP + H+ + Pyridoxine phosphate | cytosol_0 | 2.7.1.-, 2.7.1.35 | fig|882.5.peg.724 | -
ATP:pyridoxal 5'-phosphotransferase | ATP + Pyridoxal <-> ADP + Pyridoxal phosphate + H+ | cytosol_0 | 2.7.1.35 | fig|882.5.peg.724 | -
O-Phospho-4-hydroxy-L-threonine phospho-lyase (adding water) | H2O + 4-(Phosphonooxy)-threonine -> Phosphate + 4-Hydroxy-L-threonine | cytosol_0 | 4.2.3.1 | fig|882.5.peg.2918 | -
ATP:pyridoxal 5'-phosphotransferase | ATP + PM <-> ADP + H+ + Pyridoxamine phosphate | cytosol_0 | 2.7.1.35 | fig|882.5.peg.724 | -
Pyridoxal 5 phosphate synthase | L-Glutamine + Glyceraldehyde3-phosphate + D-Ribulose5-phosphate -> 3 H2O + Phosphate + Pyridoxal phosphate + L-Glutamate + H+ | cytosol_0 | - | unknown gene | -

Genes: fig|882.5.peg.1753, fig|882.5.peg.531, fig|882.5.peg.1956, fig|882.5.peg.2036, fig|882.5.peg.724, fig|882.5.peg.2918